AGORA2 Paraclostridium bifermentans WYM: Glyoxylate and dicarboxylate metabolism
Organism: Paraclostridium bifermentans WYM
7 reactions and 6 genes.
Reactions are grouped by the subsystem they have in other AGORA2 strains.

- Formate + NAD+ => CO2 + NADH in the cytoplasm. Formate Dehydrogenase (EC 1.2.1.2), encoded by Paraclostridium_bifermentans_WYM__.RAST.CDS.293 or Paraclostridium_bifermentans_WYM__.RAST.CDS.2804.
- glycolate + O2 => glyoxylate + Hydrogen peroxide in the cytoplasm. Glycolate oxidase (EC 1.1.3.15), encoded by unknown gene and Paraclostridium_bifermentans_WYM__.RAST.CDS.3014.
- glyoxylate + H2O + NAD+ => 2 H+ + NADH + oxalate(2-) in the cytoplasm. Glyoxylate Oxidase, encoded by Paraclostridium_bifermentans_WYM__.RAST.CDS.3236.
- glycolate + Ubiquinone-8 => glyoxylate + Ubiquinol-8 in the cytoplasm. Glycolate oxidase (EC 1.1.3.15), encoded by unknown gene and Paraclostridium_bifermentans_WYM__.RAST.CDS.3014 and unknown gene.
- glycolate + Menaquinone 8 => glyoxylate + Menaquinol 8 in the cytoplasm. Glycolate oxidase (EC 1.1.3.15), encoded by unknown genes and Paraclostridium_bifermentans_WYM__.RAST.CDS.3014.
- 2-Demethylmenaquinone 8 + glycolate => 2-Demethylmenaquinol 8 + glyoxylate in the cytoplasm. Glycolate oxidase (EC 1.1.3.15), encoded by unknown gene and Paraclostridium_bifermentans_WYM__.RAST.CDS.3014 and unknown gene.
- L-tartrate => H2O + Oxaloacetate in the cytoplasm. L(+)-tartrate dehydratase (EC 4.2.1.32), encoded by Paraclostridium_bifermentans_WYM__.RAST.CDS.139 or Paraclostridium_bifermentans_WYM__.RAST.CDS.140.